Pathway: Nucleotide metabolism - Pseudomonas fluorescens Pf0-1
KEGG pathway pfo01232
Organism: Pseudomonas fluorescens Pf0-1 (Prokaryotes > Bacteria > other Gammaproteobacteria > Pseudomonas)
Derived from the reference map by orthology, which does not show that the pathway is active here.
Class: Pathway map

## Deoxyribonucleotide biosynthesis, ADP/GDP/CDP/UDP => dATP/dGTP/dCTP/dUTP (module M00053, complete in this genome)
1. ADP => dADP. dADP + Thioredoxin disulfide + H2O <=> Thioredoxin + ADP (R02017, EC 1.17.4.1). Catalysed by ribonucleoside-diphosphate reductase alpha chain: nrdA (Pfl01_4246); ribonucleoside-diphosphate reductase beta chain: nrdB (Pfl01_4295).
2. dADP <=> dATP. ATP + dADP <=> ADP + dATP (R01137, EC 2.7.4.6). Catalysed by nucleoside-diphosphate kinase: ndk (Pfl01_4605).
3. New starting compound: GDP => dGDP. dGDP + Thioredoxin disulfide + H2O <=> GDP + Thioredoxin (R02019, EC 1.17.4.1). Catalysed by ribonucleoside-diphosphate reductase alpha chain: nrdA; ribonucleoside-diphosphate reductase beta chain: nrdB.
4. dGDP <=> dGTP. ATP + dGDP <=> ADP + dGTP (R01857, EC 2.7.4.6). Catalysed by nucleoside-diphosphate kinase: ndk.
5. New starting compound: CDP => dCDP. dCDP + Thioredoxin disulfide + H2O <=> Thioredoxin + CDP (R02024, EC 1.17.4.1). Catalysed by ribonucleoside-diphosphate reductase alpha chain: nrdA; ribonucleoside-diphosphate reductase beta chain: nrdB.
6. dCDP <=> dCTP. ATP + dCDP <=> ADP + dCTP (R02326, EC 2.7.4.6). Catalysed by nucleoside-diphosphate kinase: ndk.
7. New starting compound: UDP <=> dUDP. dUDP + Thioredoxin disulfide + H2O <=> Thioredoxin + UDP (R02018, EC 1.17.4.1). Catalysed by ribonucleoside-diphosphate reductase alpha chain: nrdA; ribonucleoside-diphosphate reductase beta chain: nrdB.
8. dUDP <=> dUTP. ATP + dUDP <=> ADP + dUTP (R02331, EC 2.7.4.6). Catalysed by nucleoside-diphosphate kinase: ndk.

## Pyrimidine deoxyribonucleotide biosynthesis, UDP => dTTP (module M00938, complete in this genome)
1. UDP <=> dUDP. Reaction R02018 (nrdA, nrdB), as in step 7 of module M00053.
2. dUDP <=> dUTP. Reaction R02331 (ndk), as in step 8 of module M00053.
3. dUTP => dUMP. dUTP + H2O <=> dUMP + Diphosphate (R02100, EC 3.6.1.23). Catalysed by dUTP diphosphatase: dut (Pfl01_5541).
4. dUMP => dTMP. dUMP + 5,10-Methylenetetrahydrofolate <=> Dihydrofolate + dTMP (R02101, EC 2.1.1.45). Catalysed by thymidylate synthase: Pfl01_5373.
5. dTMP => dTDP. ATP + dTMP <=> ADP + dTDP (R02094, EC 2.7.4.9). Catalysed by dTMP kinase: tmk (Pfl01_4152).
6. dTDP <=> dTTP. ATP + dTDP <=> ADP + dTTP (R02093, EC 2.7.4.6). Catalysed by nucleoside-diphosphate kinase: ndk.

## Guanine ribonucleotide biosynthesis, IMP => GDP,GTP (module M00050, complete in this genome)
1. IMP => Xanthosine 5'-phosphate. IMP + NAD+ + H2O <=> Xanthosine 5'-phosphate + NADH + H+ (R01130, EC 1.1.1.205). Catalysed by IMP dehydrogenase: guaB (Pfl01_4588).
2. Xanthosine 5'-phosphate => GMP. ATP + Xanthosine 5'-phosphate + Ammonia <=> AMP + Diphosphate + GMP (R01230, EC 6.3.5.2). Catalysed by GMP synthase (glutamine-hydrolysing): guaA (Pfl01_4587). Alternatively: ATP + Xanthosine 5'-phosphate + L-Glutamine + H2O <=> AMP + Diphosphate + GMP + L-Glutamate (R01231, EC 6.3.5.2). Catalysed by GMP synthase (glutamine-hydrolysing): guaA.
3. GMP <=> GDP. ATP + GMP <=> ADP + GDP (R00332, EC 2.7.4.8). Catalysed by guanylate kinase: gmk (Pfl01_5549).
4. GDP <=> GTP. ATP + GDP <=> ADP + GTP (R00330, EC 2.7.4.6). Catalysed by nucleoside-diphosphate kinase: ndk.

## Pyrimidine ribonucleotide biosynthesis, UMP => UDP/UTP,CDP/CTP (module M00052, complete in this genome)
1. UMP <=> UDP. ATP + UMP <=> ADP + UDP (R00158, EC 2.7.4.22). Catalysed by uridylate kinase: Pfl01_1103.
2. UDP <=> UTP. ATP + UDP <=> ADP + UTP (R00156, EC 2.7.4.6). Catalysed by nucleoside-diphosphate kinase: ndk.
3. UTP => CTP. ATP + UTP + Ammonia <=> ADP + Orthophosphate + CTP (R00571, EC 6.3.4.2). Catalysed by CTP synthase: Pfl01_1119. Alternatively: ATP + UTP + L-Glutamine + H2O <=> ADP + Orthophosphate + CTP + L-Glutamate (R00573, EC 6.3.4.2). Catalysed by CTP synthase: Pfl01_1119.
4. CTP <=> CDP. ATP + CDP <=> ADP + CTP (R00570, EC 2.7.4.6). Catalysed by nucleoside-diphosphate kinase: ndk.

## Adenine ribonucleotide degradation, AMP => Urate (module M00958, complete in this genome)
1. AMP => IMP. Reaction R00181. No gene is listed for this step.
2. IMP => Inosine. IMP + H2O <=> Inosine + Orthophosphate (R01126, EC 3.1.3.5, 3.1.3.-). Catalysed by 5'-nucleotidase: Pfl01_4005; 5'/3'-nucleotidase: Pfl01_1129; GMP/IMP 5'-nucleotidase: Pfl01_0283.
3. From the substrate of step 1: AMP => Adenosine. AMP + H2O <=> Adenosine + Orthophosphate (R00183, EC 3.1.3.5). Catalysed by 5'-nucleotidase: Pfl01_4005; 5'/3'-nucleotidase: Pfl01_1129.
4. Adenosine => Inosine. Adenosine + H2O <=> Inosine + Ammonia (R01560, EC 3.5.4.4). Catalysed by purine-nucleoside/S-methyl-5'-thioadenosine phosphorylase / adenosine deaminase: yfiH (Pfl01_4835).
5. Inosine <=> Hypoxanthine. Inosine + Orthophosphate <=> Hypoxanthine + alpha-D-Ribose 1-phosphate (R01863, EC 2.4.2.1). Catalysed by purine-nucleoside/S-methyl-5'-thioadenosine phosphorylase / adenosine deaminase: yfiH; purine/pyrimidine-nucleoside phosphorylase: yaiE (Pfl01_3952).
6. Hypoxanthine => Xanthine. Hypoxanthine + NAD+ + H2O <=> Xanthine + NADH + H+ (R01768, EC 1.17.1.4). Catalysed by xanthine dehydrogenase YagR molybdenum-binding subunit: Pfl01_2107; xanthine dehydrogenase YagS FAD-binding subunit: Pfl01_2108; xanthine dehydrogenase small subunit: Pfl01_1797; xanthine dehydrogenase large subunit: Pfl01_1796; xanthine dehydrogenase YagT iron-sulfur-binding subunit: Pfl01_2109.
7. Xanthine => Urate. Xanthine + NAD+ + H2O <=> Urate + NADH + H+ (R02103, EC 1.17.1.4). Catalysed by xanthine dehydrogenase YagR molybdenum-binding subunit: Pfl01_2107; xanthine dehydrogenase YagS FAD-binding subunit: Pfl01_2108; xanthine dehydrogenase small subunit: Pfl01_1797; xanthine dehydrogenase large subunit: Pfl01_1796; xanthine dehydrogenase YagT iron-sulfur-binding subunit: Pfl01_2109.

## Adenine ribonucleotide biosynthesis, IMP => ADP,ATP (module M00049, complete in this genome)
1. IMP => N6-(1,2-Dicarboxyethyl)-AMP. GTP + IMP + L-Aspartate <=> GDP + Orthophosphate + N6-(1,2-Dicarboxyethyl)-AMP (R01135, EC 6.3.4.4). Catalysed by adenylosuccinate synthase: Pfl01_0528.
2. N6-(1,2-Dicarboxyethyl)-AMP => AMP. N6-(1,2-Dicarboxyethyl)-AMP <=> Fumarate + AMP (R01083, EC 4.3.2.2). Catalysed by adenylosuccinate lyase: purB (Pfl01_3598).
3. AMP <=> ADP. ATP + AMP <=> 2 ADP (R00127, EC 2.7.4.3). Catalysed by adenylate kinase: Pfl01_1070.
4. ADP <=> ATP. ATP + NDP <=> ADP + Nucleoside triphosphate (R00331, EC 2.7.4.6). Catalysed by nucleoside-diphosphate kinase: ndk.

## Guanine ribonucleotide degradation, GMP => Urate (module M00959, complete in this genome)
1. GMP => Guanosine. GMP + H2O <=> Guanosine + Orthophosphate (R01227, EC 3.1.3.5, 3.1.3.-). Catalysed by 5'-nucleotidase: Pfl01_4005; 5'/3'-nucleotidase: Pfl01_1129; GMP/IMP 5'-nucleotidase: Pfl01_0283.
2. Guanosine <=> Guanine. Guanosine + Orthophosphate <=> Guanine + alpha-D-Ribose 1-phosphate (R02147, EC 2.4.2.1). Catalysed by purine-nucleoside/S-methyl-5'-thioadenosine phosphorylase / adenosine deaminase: yfiH; purine/pyrimidine-nucleoside phosphorylase: yaiE.
3. Guanine => Xanthine. Guanine + H2O <=> Xanthine + Ammonia (R01676, EC 3.5.4.3). Catalysed by guanine deaminase: Pfl01_1794.
4. Xanthine => Urate. Reaction R02103 (Pfl01_2107, Pfl01_2108, Pfl01_1797, Pfl01_1796, Pfl01_2109), as in step 7 of module M00958.

## Further reactions
* AMP => Adenine. AMP + H2O <=> Adenine + D-Ribose 5-phosphate (R00182, EC 3.2.2.4). Catalysed by AMP nucleosidase: amn (Pfl01_4942); pyrimidine/purine-5'-nucleotide nucleosidase: Pfl01_3302.
* Adenine <=> AMP. AMP + Diphosphate <=> Adenine + 5-Phospho-alpha-D-ribose 1-diphosphate (R00190, EC 2.4.2.7). Catalysed by adenine phosphoribosyltransferase: Pfl01_1810.
* Adenine => Hypoxanthine. Adenine + H2O <=> Hypoxanthine + Ammonia (R01244, EC 3.5.4.2). Catalysed by adenine deaminase: Pfl01_0671.
* Hypoxanthine => IMP. IMP + Diphosphate <=> Hypoxanthine + 5-Phospho-alpha-D-ribose 1-diphosphate (R01132, EC 2.4.2.8). Catalysed by hypoxanthine phosphoribosyltransferase: Pfl01_4727.
* dGTP => Deoxyguanosine. dGTP + H2O <=> Deoxyguanosine + Triphosphate (R01856, EC 3.1.5.1). Catalysed by dGTPase: dgt (Pfl01_3973).
* dGMP => Deoxyguanosine. dGMP + H2O <=> Deoxyguanosine + Orthophosphate (R01968, EC 3.1.3.5). Catalysed by 5'-nucleotidase: Pfl01_4005; 5'/3'-nucleotidase: Pfl01_1129.
* Guanine => GMP. GMP + Diphosphate <=> Guanine + 5-Phospho-alpha-D-ribose 1-diphosphate (R01229, EC 2.4.2.22, 2.4.2.8). Catalysed by hypoxanthine phosphoribosyltransferase: Pfl01_4727; xanthine phosphoribosyltransferase: xpt (Pfl01_5520).
* dGMP <=> dGDP. ATP + dGMP <=> ADP + dGDP (R02090, EC 2.7.4.8). Catalysed by guanylate kinase: gmk.
* CMP => Cytosine. CMP + H2O <=> Cytosine + D-Ribose 5-phosphate (R00510, EC 3.2.2.10). Catalysed by pyrimidine/purine-5'-nucleotide nucleosidase: Pfl01_3302.
* Cytosine => Uracil. Cytosine + H2O <=> Uracil + Ammonia (R00974, EC 3.5.4.1). Catalysed by cytosine/creatinine deaminase: codA (Pfl01_3779).
* Uracil => UMP. UMP + Diphosphate <=> Uracil + 5-Phospho-alpha-D-ribose 1-diphosphate (R00966, EC 2.4.2.9). Catalysed by uracil phosphoribosyltransferase: upp (Pfl01_4728); pyrimidine operon attenuation protein / uracil phosphoribosyltransferase: pyrR (Pfl01_5313).
* UMP => Uridine. UMP + H2O <=> Uridine + Orthophosphate (R00963, EC 3.1.3.5). Catalysed by 5'-nucleotidase: Pfl01_4005; 5'/3'-nucleotidase: Pfl01_1129.
* UMP => Uracil. UMP + H2O <=> Uracil + D-Ribose 5-phosphate (R12955, EC 3.2.2.10). Catalysed by pyrimidine/purine-5'-nucleotide nucleosidase: Pfl01_3302.
* Uridine <=> Uracil. Uridine + Orthophosphate <=> Uracil + alpha-D-Ribose 1-phosphate (R01876, EC 2.4.2.2). Catalysed by purine/pyrimidine-nucleoside phosphorylase: yaiE.
* CMP => Cytidine. CMP + H2O <=> Cytidine + Orthophosphate (R00511, EC 3.1.3.5). Catalysed by 5'-nucleotidase: Pfl01_4005; 5'/3'-nucleotidase: Pfl01_1129.
* CMP <=> CDP. ATP + CMP <=> ADP + CDP (R00512, EC 2.7.4.25). Catalysed by CMP/dCMP kinase: cmk (Pfl01_4073).
* Cytidine <=> Cytosine. Cytidine + Orthophosphate <=> Cytosine + alpha-D-Ribose 1-phosphate (R02296, EC 2.4.2.2). Catalysed by purine/pyrimidine-nucleoside phosphorylase: yaiE.
* dUMP => dUDP. ATP + dUMP <=> ADP + dUDP (R02098, EC 2.7.4.9). Catalysed by dTMP kinase: tmk.
* dUMP => Deoxyuridine. dUMP + H2O <=> Deoxyuridine + Orthophosphate (R02102, EC 3.1.3.5). Catalysed by 5'-nucleotidase: Pfl01_4005; 5'/3'-nucleotidase: Pfl01_1129.
* dCMP => Deoxycytidine. dCMP + H2O <=> Deoxycytidine + Orthophosphate (R01664, EC 3.1.3.5). Catalysed by 5'-nucleotidase: Pfl01_4005; 5'/3'-nucleotidase: Pfl01_1129.
* dCMP <=> dCDP. ATP + dCMP <=> ADP + dCDP (R01665, EC 2.7.4.25). Catalysed by CMP/dCMP kinase: cmk.
* dCTP => dUTP. dCTP + H2O <=> dUTP + Ammonia (R02325, EC 3.5.4.13). Catalysed by dCTP deaminase: Pfl01_1202.
* dTMP => Thymidine. dTMP + H2O <=> Thymidine + Orthophosphate (R01569, EC 3.1.3.5). Catalysed by 5'-nucleotidase: Pfl01_4005; 5'/3'-nucleotidase: Pfl01_1129.
* dTMP => Thymine. dTMP + H2O <=> Thymine + 2-Deoxy-D-ribose 1-phosphate (R12956, EC 3.2.2.10). Catalysed by pyrimidine/purine-5'-nucleotide nucleosidase: Pfl01_3302.
* Thymidine <=> Thymine. Thymidine + Orthophosphate <=> Thymine + 2-Deoxy-D-ribose 1-phosphate (R01570, EC 2.4.2.2). Catalysed by purine/pyrimidine-nucleoside phosphorylase: yaiE.
* dTTP => dTMP. dTTP + H2O <=> dTMP + Diphosphate (R11323, EC 3.6.1.9, 3.6.1.-). Catalysed by nucleoside triphosphate diphosphatase: Pfl01_4216; nucleoside triphosphate pyrophosphatase: yhdE (Pfl01_0841).
* Adenosine <=> Adenine. Adenosine + Orthophosphate <=> Adenine + alpha-D-Ribose 1-phosphate (R01561, EC 2.4.2.1). Catalysed by purine-nucleoside/S-methyl-5'-thioadenosine phosphorylase / adenosine deaminase: yfiH; purine/pyrimidine-nucleoside phosphorylase: yaiE.
* Xanthine => Xanthosine 5'-phosphate. Xanthosine 5'-phosphate + Diphosphate <=> Xanthine + 5-Phospho-alpha-D-ribose 1-diphosphate (R02142, EC 2.4.2.22, 2.4.2.8). Catalysed by hypoxanthine phosphoribosyltransferase: Pfl01_4727; xanthine phosphoribosyltransferase: xpt.
* Xanthosine 5'-phosphate => Xanthosine. Xanthosine 5'-phosphate + H2O <=> Xanthosine + Orthophosphate (R02719, EC 3.1.3.5). Catalysed by 5'-nucleotidase: Pfl01_4005; 5'/3'-nucleotidase: Pfl01_1129.
* Xanthosine <=> Xanthine. Xanthosine + Orthophosphate <=> Xanthine + alpha-D-Ribose 1-phosphate (R02297, EC 2.4.2.1). Catalysed by purine/pyrimidine-nucleoside phosphorylase: yaiE.
* ATP => AMP. ATP + H2O <=> AMP + Diphosphate (R00087, EC 3.6.1.9). Catalysed by nucleoside triphosphate diphosphatase: Pfl01_4216.
* GTP => GMP. GTP + H2O <=> GMP + Diphosphate (R00426, EC 3.6.1.9). Catalysed by nucleoside triphosphate diphosphatase: Pfl01_4216.
* UTP => UMP. UTP + H2O <=> UMP + Diphosphate (R00662, EC 3.6.1.9, 3.6.1.-). Catalysed by nucleoside triphosphate diphosphatase: Pfl01_4216; nucleoside triphosphate pyrophosphatase: yhdE; UTP pyrophosphatase: Pfl01_5254.
* CTP => CMP. CTP + H2O <=> CMP + Diphosphate (R00515, EC 3.6.1.9, 3.6.1.-). Catalysed by nucleoside triphosphate diphosphatase: Pfl01_4216; nucleoside triphosphate pyrophosphatase: yhdE.
* XTP => Xanthosine 5'-phosphate. XTP + H2O <=> Xanthosine 5'-phosphate + Diphosphate (R02720, EC 3.6.1.66). Catalysed by XTP/dITP diphosphohydrolase: Pfl01_5326.
* dIDP <=> dITP. ATP + dIDP <=> ADP + dITP (R03530, EC 2.7.4.6). Catalysed by nucleoside-diphosphate kinase: ndk.
* dITP => 2'-Deoxyinosine 5'-phosphate. dITP + H2O <=> 2'-Deoxyinosine 5'-phosphate + Diphosphate (R03531, EC 3.6.1.66). Catalysed by XTP/dITP diphosphohydrolase: Pfl01_5326.
* 2'-Deoxyinosine 5'-phosphate => Deoxyinosine. 2'-Deoxyinosine 5'-phosphate + H2O <=> Deoxyinosine + Orthophosphate (R12958, EC 3.1.3.5). Catalysed by 5'-nucleotidase: Pfl01_4005; 5'/3'-nucleotidase: Pfl01_1129.
* IDP <=> ITP. ATP + IDP <=> ADP + ITP (R00722, EC 2.7.4.6). Catalysed by nucleoside-diphosphate kinase: ndk.
* dAMP <=> dADP. ATP + dAMP <=> ADP + dADP (R01547, EC 2.7.4.3). Catalysed by adenylate kinase: Pfl01_1070.
* dAMP => Deoxyadenosine. dAMP + H2O <=> Deoxyadenosine + Orthophosphate (R02088, EC 3.1.3.5). Catalysed by 5'-nucleotidase: Pfl01_4005; 5'/3'-nucleotidase: Pfl01_1129.

## Modules complete in this genome
* Adenine ribonucleotide biosynthesis, IMP => ADP,ATP (M00049)
* Guanine ribonucleotide biosynthesis, IMP => GDP,GTP (M00050)
* Pyrimidine ribonucleotide biosynthesis, UMP => UDP/UTP,CDP/CTP (M00052)
* Deoxyribonucleotide biosynthesis, ADP/GDP/CDP/UDP => dATP/dGTP/dCTP/dUTP (M00053)
* Pyrimidine deoxyribonucleotide biosynthesis, UDP => dTTP (M00938)
* Guanine ribonucleotide degradation, GMP => Urate (M00959)
* Adenine ribonucleotide degradation, AMP => Urate (M00958)
